Lactobacillus paracasei subsp. paracasei Lpp49 (Tjmoutinho/Lactobacillus): Taurine and hypotaurine metabolism
Organism: Lacticaseibacillus paracasei subsp. paracasei Lpp49
3 reactions and 4 genes.
The model file names no subsystems; reactions are grouped by the subsystem or pathway that their identifiers have in BiGG, VMH, KEGG or MetaCyc, so a group may be only a fragment of its pathway.

- ATP + Acetate <-> ADP + Acetylphosphate in the cytosol. ATP:acetate phosphotransferase (EC 2.7.2.1, 2.7.2.15), encoded by 1256213_._3_._peg_._14 or 1256213_._3_._peg_._399.
- Phosphate + Acetyl-CoA <-> CoA + Acetylphosphate in the cytosol. acetyl-CoA:phosphate acetyltransferase (EC 2.3.1.8), encoded by 1256213_._3_._peg_._210.
- L-Arginine + Taurine <-> Ornithine + Taurocyamine in the cytosol. L-arginine:taurine amidinotransferase (EC 2.1.4.1), encoded by 1256213_._3_._peg_._2667.